O-glycan degradation in Helicobacter pylori GAM96Ai
Subsystem of AGORA2 Helicobacter pylori GAM96Ai, a genome-scale metabolic model of Helicobacter pylori GAM96Ai, version 2.01. It holds 4 reactions and 1 gene.
Reactions are grouped by the subsystem they have in other AGORA2 strains.

- CMP-N-acetyl-beta-neuraminate(2-) + ganglioside GM1 <-> CMP + GD1b + H+ in the cytoplasm. GD1b synthase, encoded by HMPREF1430_RS04770.
- N-Acetyl-D-galactosaminyl-1,4-beta-N-acetylneuraminyl-2,3-alpha-D- galactosyl-1,4-beta-D-glucosylceramide + CMP-N-acetyl-beta-neuraminate(2-) <-> CMP + GD2 + H+ in the cytoplasm. GD2 synthase, encoded by HMPREF1430_RS04770.
- CMP-N-acetyl-beta-neuraminate(2-) + GT1a <-> CMP + GQ1 + H+ in the cytoplasm. GQ1 synthase, encoded by HMPREF1430_RS04770.
- CMP-N-acetyl-beta-neuraminate(2-) + N-acetylneuraminosyl-D-galactosyl-N-acetyl-D-galactosaminyl-(N-acetylneuraminosyl)-D-galactosyl-D-glucosylceramide dianion <-> CMP + GT1b + H+ in the cytoplasm. GT1b synthase, encoded by HMPREF1430_RS04770.